Folate Metabolism in an organism or community that the file does not name
Subsystem of SRR9274951.asm1 (Gibbons-Lab/2021_microbiome_course_data), a genome-scale metabolic model of an organism or community that the file does not name. It holds 13 reactions and 11 genes.
The model file names no subsystems; reactions are grouped by the subsystem or pathway that their identifiers have in BiGG, VMH, KEGG or MetaCyc, so a group may be only a fragment of its pathway.

- Folate + Nicotinamide adenine dinucleotide phosphate - reduced + H+ → 7,8-Dihydrofolate + Nicotinamide adenine dinucleotide phosphate in the cytosol. Folate reductase (EC 1.5.1.3), encoded by k141_24_283. Rhea 31103, 31104; KEGG R02236; MetaNetX MNXR97400.
- ATP + Formate + 5,6,7,8-Tetrahydrofolate → 10-Formyltetrahydrofolate + ADP + Phosphate in the cytosol. Formate-tetrahydrofolate ligase (EC 6.3.4.3), encoded by k141_16_171 or k141_26_19. Rhea 20221, 20222; KEGG R00943; MetaNetX MNXR99672.
- H2O + 5,10-Methenyltetrahydrofolate ⇌ 10-Formyltetrahydrofolate + H+ in the cytosol. Methenyltetrahydrofolate cyclohydrolase (EC 1.5.1.15, 3.5.4.9), encoded by k141_16_171 or k141_26_19. Rhea 23700, 23701; KEGG R01655; MetaNetX MNXR101748.
- Glycine + Nicotinamide adenine dinucleotide + 5,6,7,8-Tetrahydrofolate → CO2 + 5,10-Methylenetetrahydrofolate + Nicotinamide adenine dinucleotide - reduced + Ammonium in the cytosol. Glycine Cleavage System (EC 1.4.4.2, 1.8.1.4, 2.1.2.10), encoded by k141_12_18 or (k141_12_18 and k141_19_172). Rhea 27758, 27759; KEGG R01221; MetaNetX MNXR100330.
- 5,10-Methylenetetrahydrofolate + Nicotinamide adenine dinucleotide phosphate ⇌ 5,10-Methenyltetrahydrofolate + Nicotinamide adenine dinucleotide phosphate - reduced in the cytosol. Methylenetetrahydrofolate dehydrogenase (NADP) (EC 1.5.1.5), encoded by k141_16_171 or k141_26_19. Rhea 22812, 22813; KEGG R01220; MetaNetX MNXR101749.
- H2O + 5,10-Methenyltetrahydrofolate → 10-Formyltetrahydrofolate + H+ in the cytosol. Methenyltetrahydrofolate cyclohydrolase (EC 1.5.1.15, 3.5.4.9), encoded by k141_26_19. Rhea 23700, 23701; KEGG R01655; MetaNetX MNXR101748.
- H2O + 5,10-Methenyltetrahydrofolate → 5-Formyltetrahydrofolate + H+ in the cytosol. Tetrahydrofolate aminomethyltransferase (EC 2.1.2.10), encoded by k141_19_132. Rhea 34767, 34768; KEGG R02300; MetaNetX MNXR99614.
- 5-Formyltetrahydrofolate + ATP → ADP + 5,10-Methenyltetrahydrofolate + Phosphate in the cytosol. 5 formethyltetrahydrofolate cyclo ligase (EC 6.3.3.2), encoded by k141_9_96. Rhea 10488, 10489; KEGG R02301; MetaNetX MNXR99668.
- 5,10-Methylenetetrahydrofolate + Nicotinamide adenine dinucleotide → 5,10-Methenyltetrahydrofolate + Nicotinamide adenine dinucleotide - reduced in the cytosol. Methylenetetrahydrofolate dehydrogenase  NAD (EC 1.5.1.15), encoded by k141_26_19. Rhea 22892, 22893; KEGG R01218; MetaNetX MNXR101750.
- 2 H+ + 5,10-Methylenetetrahydrofolate + Nicotinamide adenine dinucleotide - reduced → 5-Methyltetrahydrofolate + Nicotinamide adenine dinucleotide in the cytosol. 5,10-methylenetetrahydrofolate reductase (NADH) (EC 1.5.1.20), encoded by k141_26_108. Rhea 19821, 19822; KEGG R07168; MetaNetX MNXR101751.
- 2 H+ + 5,10-Methylenetetrahydrofolate + Nicotinamide adenine dinucleotide phosphate - reduced → 5-Methyltetrahydrofolate + Nicotinamide adenine dinucleotide phosphate in the cytosol. 5 10 methylenetetrahydrofolatereductase  NADPH (EC 1.5.1.20), encoded by k141_26_108. Rhea 19817, 19818; KEGG R01224; MetaNetX MNXR101752.
- 2 Amino 4 hydroxy 6 hydroxymethyl 7 8 dihydropteridine + ATP → 2 Amino 4 hydroxy 6 hydroxymethyl 7 8 dihydropteridine diphosphate + AMP + H+ in the cytosol. 2-amino-4-hydroxy-6-hydroxymethyldihydropteridine diphosphokinase, encoded by k141_24_261 or k141_24_263. MetaNetX MNXR138523.
- 2 Amino 4 hydroxy 6 hydroxymethyl 7 8 dihydropteridine diphosphate + 4-Aminobenzoate → Dihydropteroate + Diphosphate in the cytosol. Dihydropteroate synthase (EC 2.5.1.15), encoded by k141_24_262. MetaNetX MNXR143108.